AGORA2 Salmonella enterica subsp enterica serovar Agona str 39 O 03: NAD metabolism
Organism: Salmonella enterica subsp enterica serovar Agona str 39 O 03
20 reactions and 31 genes.

1. L-aspartate oxidase (ASPO1), EC 1.4.3.16
   L-aspartate + H2O + O2 → Hydrogen peroxide + Ammonium + Oxaloacetate  (cytosol)
   Genes: WP_000989185.1 or SA39_RS20155

2. L-aspartate oxidase (ASPO5), EC 1.4.3.16
   L-aspartate + Fumarate → H+ + Iminoaspartate + Succinate  (cytosol)

3. quinolinate synthase (QULNS), EC 4.1.99.-
   Dihydroxyacetone phosphate + Iminoaspartate → 2 H2O + phosphate + quinolinate(2-)  (cytosol)
   Genes: 1265647.3.3717.peg

4. Nicotinate-Nucleotide Diphosphorylase (Carboxylating) (NNDPR), EC 2.4.2.19
   2 H+ + 5-Phospho-alpha-D-ribose 1-diphosphate + quinolinate(2-) → CO2 + Nicotinate D-ribonucleotide + Diphosphate  (cytosol)
   Genes: 1265647.3.3180.peg

5. Nicotinate-Nucleotide Adenylyltransferase (NNATr), EC 2.7.7.1, 2.7.7.18
   ATP + H+ + Nicotinate D-ribonucleotide → Deamino-NAD+ + Diphosphate  (cytosol)
   Genes: 1265647.3.316_4.peg

6. NAD synthase (nh3) (NADS1), EC 6.3.1.5, 6.3.5.1
   ATP + Deamino-NAD+ + Ammonium → AMP + H+ + NAD+ + Diphosphate  (cytosol)
   Genes: 1265647.3.1184.peg

7. NAD Synthase (Glutamine-Hydrolysing) (NADS2), EC 6.3.5.1
   ATP + Deamino-NAD+ + L-glutamine + H2O → AMP + L-glutamate + H+ + NAD+ + Diphosphate  (cytosol)
   Genes: WP_042846088.1

8. Nicotinate-nucleotide dimethylbenzimidazole phosphoribosyltransferase (NNDMBRT), EC 2.4.2.21
   5,6-Dimethylbenzimidazole + Nicotinate D-ribonucleotide → N1-(5-Phospho-alpha-D-ribosyl)-5,6-dimethylbenzimidazole + H+ + Nicotinate  (cytosol)
   Genes: SA39_RS10495 or WP_001193986.1

9. NAPRTase (NAPRT), EC 2.4.2.11
   H+ + Nicotinate + 5-Phospho-alpha-D-ribose 1-diphosphate → Nicotinate D-ribonucleotide + Diphosphate  (cytosol)
   Genes: SA39_RS17085 or WP_000191407.1

10. Nicotinate D-Ribonucleotide Phosphohydrolase (NT5C), EC 3.1.3.-, 3.1.3.5
   H2O + Nicotinate D-ribonucleotide → Nicotinate D-ribonucleoside + phosphate  (cytosol)
   Genes: SA39_RS20635 or SA39_RS12505 or SA39_RS00920 or WP_051138908.1

11. nucleotide phosphatase (NP1_r), EC 2.4.2.1
   H+ + Nicotinate + alpha-D-Ribose 1-phosphate ⇌ Nicotinate D-ribonucleoside + phosphate  (cytosol)
   Genes: SA39_RS20970 or (WP_000224864.1 or WP_001119748.1)

12. L-aspartate oxidase (ASPO6), EC 1.4.3.16
   L-aspartate + O2 → Hydrogen peroxide + H+ + Iminoaspartate  (cytosol)
   Genes: 1265647.3.3839.peg

13. NAD Kinase (NADK), EC 2.7.1.23
   ATP + NAD+ → ADP + H+ + NADP+  (cytosol)
   Genes: SA39_RS14225

14. NAD kinase (dTTP) (NADK2), EC 2.7.1.23
   dTTP + NAD+ → dTDP + H+ + NADP+  (cytosol)
   Genes: SA39_RS14225

15. NADP phosphatase (NADPPPS), EC 3.1.3.-, 3.1.3.1, 3.1.3.2
   H2O + NADP+ → NAD+ + phosphate  (cytosol)
   Genes: WP_000830109.1

16. nicotinamide-nucleotide adenylyltransferase (NMNAT), EC 2.7.7.1, 2.7.7.18
   ATP + H+ + NMN → NAD+ + Diphosphate  (cytosol)
   Genes: SA39_RS20920 or SA39_RS01710

17. NMN phosphatase (NMNPH), EC 3.1.3.2
   ADP + H+ + NMN → ATP + N-Ribosylnicotinamide  (cytosol)
   Genes: SA39_RS20920 or SA39_RS20575

18. Purine-Nucleoside Phosphorylase (PNP), EC 2.4.2.-, 2.4.2.1
   phosphate + N-Ribosylnicotinamide ⇌ H+ + Nicotinamide + alpha-D-Ribose 1-phosphate  (cytosol)
   Genes: SA39_RS20970 or SA39_RS13560 or (WP_001119748.1 or WP_000224864.1)

19. nicotinamidase (NNAM), EC 3.5.1.19
   H2O + Nicotinamide → Nicotinate + Ammonium  (cytosol)
   Genes: SA39_RS06395

20. NAD(P) transhydrogenase (B-specific) (THD1), EC 1.6.1.1
   NAD+ + NADPH ⇌ NADH + NADP+  (cytosol)
   Genes: (WP_001120791.1 or SA39_RS12425) or SA39_RS17680 or (WP_000014056.1 or SA39_RS17685)